One subsystem of AGORA2 Bacillus cereus BAG4O 1, a genome-scale metabolic model of Bacillus cereus BAG4O 1, version 2.01: 3 reactions and 1 gene.

- 3-Fluorocyclohexadiene-cis,cis-1,2-diol-1-carboxylate + NAD+ -> 3-Fluorocatechol + CO2 + NADH in the cytosol. 3-fluorocyclohexadiene-cis,cis-1,2-diol-1-carboxylate:NAD+oxidoreductase (decarboxylating), encoded by WP_001048432.1.
- 4-Fluorocyclohexadiene-cis,cis-1,2-diol-1-carboxylate + NAD+ <-> 4-Fluorocatechol + CO2 + NADH in the cytosol. 4-fluorocyclohexadiene-cis,cis-1,2-diol-1-carboxylate:NAD+oxidoreductase (decarboxylating), encoded by WP_001048432.1.
- 5-Fluorocyclohexadiene-cis,cis-1,2-diol-1-carboxylate + NAD+ <-> 4-Fluorocatechol + CO2 + NADH in the cytosol. 5-Fluorocyclohexadiene-cis,cis-1,2-diol-1-carboxylate:NAD+oxidoreductase (decarboxylating), encoded by WP_001048432.1.

Subsystem: Fluorobenzoate degradation